Cardiolipin Biosynthesis CL(8:0/14:0/18:0/21:0) (SMP0230231)

Organism: Homo sapiens
Category: Metabolite Pathway / Metabolic

Summary:
Cardiolipin (CL) is an important component of the inner mitochondrial membrane where it constitutes about 20% of the total lipid composition. It is essential for the optimal function of numerous enzymes that are involved in mitochondrial energy metabolism (Wikipedia). Cardiolipin biosynthesis occurs mainly in the mitochondria, but there also exists an alternative synthesis route for CDP-diacylglycerol that takes place in the endoplasmic reticulum. This second route may supplement this pathway. All membrane-localized enzymes are coloured dark green in the image. First, dihydroxyacetone phosphate (or glycerone phosphate) from glycolysis is used by the cytosolic enzyme glycerol-3-phosphate dehydrogenase [NAD(+)] to synthesize sn-glycerol 3-phosphate. Second, the mitochondrial outer membrane enzyme glycerol-3-phosphate acyltransferase esterifies an acyl-group to the sn-1 position of sn-glycerol 3-phosphate to form 1-acyl-sn-glycerol 3-phosphate (lysophosphatidic acid or LPA). Third, the enzyme 1-acyl-sn-glycerol-3-phosphate acyltransferase converts LPA into phosphatidic acid (PA or 1,2-diacyl-sn-glycerol 3-phosphate) by esterifying an acyl-group to the sn-2 position of the glycerol backbone. PA is then transferred to the inner mitochondrial membrane to continue cardiolipin synthesis. Fourth, magnesium-dependent phosphatidate cytidylyltransferase catalyzes the conversion of PA into CDP-diacylglycerol. Fifth, CDP-diacylglycerol--glycerol-3-phosphate 3-phosphatidyltransferase synthesizes phosphatidylglycerophosphate (PGP). Sixth, phosphatidylglycerophosphatase and protein-tyrosine phosphatase dephosphorylates PGP to form phosphatidylglycerol (PG). Last, cardiolipin synthase catalyzes the synthesis of cardiolipin by transferring a phosphatidyl group from a second CDP-diacylglycerol to PG. It requires a divalent metal cation cofactor.

Reactions among these elements:
1. Dihydroxyacetone phosphate + NADH => Glycerol 3-phosphate + NAD; catalyst: Glycerol-3-phosphate dehydrogenase [NAD(+)], cytoplasmic (GPD1)
2. Octanoyl-CoA + Glycerol 3-phosphate => Coenzyme A + LysoPA(8:0/0:0); catalyst: Glycerol-3-phosphate acyltransferase (GPAM)
3. LysoPA(8:0/0:0) + Tetradecanoyl-CoA  => Coenzyme A + PA(8:0/14:0); catalyst: 1-Acyl-sn-glycerol-3-phosphate acyltransferase epsilon

Proteins:
Glycerol-3-phosphate dehydrogenase [NAD(+)], cytoplasmic (GPD1, P21695); 1-Acyl-sn-glycerol-3-phosphate acyltransferase epsilon (AGPAT5, Q9NUQ2); Phosphatidate cytidylyltransferase 2 (CDS2, O95674); CDP-diacylglycerol--glycerol-3-phosphate 3-phosphatidyltransferase, mitochondrial (PGS1, Q32NB8); Phosphatidylglycerophosphatase and protein-tyrosine phosphatase 1 (PTPMT1, Q8WUK0); Cardiolipin synthase (CRLS1, Q9UJA2); Glycerol-3-phosphate acyltransferase

Genes in the diagram:
GPAM

Metabolites:
Coenzyme A; Cytidine monophosphate; Cytidine triphosphate; Dihydroxyacetone phosphate; Glycerol 3-phosphate; Hydrogen Ion; LysoPA(8:0/0:0); NAD; NADH; Octanoyl-CoA; PA(8:0/14:0); PG(16:0/16:0); Phosphate; Pyrophosphate; Tetradecanoyl-CoA ; Water

References:
PMID 16678169, PMID 21173190, PMID 22409430, PMID 18238778, PMID 16460752, PMID 24549054, PMID 7772607, PMID 14702039, PMID 17974005